Cardiolipin Biosynthesis CL(22:5(4Z,7Z,10Z,13Z,16Z)/20:4(5Z,8Z,11Z,14Z)/18:1(9Z)/16:1(9Z)) (SMP0250885)

Organism: Homo sapiens
Category: Metabolite Pathway / Metabolic

Summary:
Cardiolipin (CL) is an important component of the inner mitochondrial membrane where it constitutes about 20% of the total lipid composition. It is essential for the optimal function of numerous enzymes that are involved in mitochondrial energy metabolism (Wikipedia). Cardiolipin biosynthesis occurs mainly in the mitochondria, but there also exists an alternative synthesis route for CDP-diacylglycerol that takes place in the endoplasmic reticulum. This second route may supplement this pathway. All membrane-localized enzymes are coloured dark green in the image. First, dihydroxyacetone phosphate (or glycerone phosphate) from glycolysis is used by the cytosolic enzyme glycerol-3-phosphate dehydrogenase [NAD(+)] to synthesize sn-glycerol 3-phosphate. Second, the mitochondrial outer membrane enzyme glycerol-3-phosphate acyltransferase esterifies an acyl-group to the sn-1 position of sn-glycerol 3-phosphate to form 1-acyl-sn-glycerol 3-phosphate (lysophosphatidic acid or LPA). Third, the enzyme 1-acyl-sn-glycerol-3-phosphate acyltransferase converts LPA into phosphatidic acid (PA or 1,2-diacyl-sn-glycerol 3-phosphate) by esterifying an acyl-group to the sn-2 position of the glycerol backbone. PA is then transferred to the inner mitochondrial membrane to continue cardiolipin synthesis. Fourth, magnesium-dependent phosphatidate cytidylyltransferase catalyzes the conversion of PA into CDP-diacylglycerol. Fifth, CDP-diacylglycerol--glycerol-3-phosphate 3-phosphatidyltransferase synthesizes phosphatidylglycerophosphate (PGP). Sixth, phosphatidylglycerophosphatase and protein-tyrosine phosphatase dephosphorylates PGP to form phosphatidylglycerol (PG). Last, cardiolipin synthase catalyzes the synthesis of cardiolipin by transferring a phosphatidyl group from a second CDP-diacylglycerol to PG. It requires a divalent metal cation cofactor.

Proteins:
Glycerol-3-phosphate dehydrogenase [NAD(+)], cytoplasmic (GPD1, P21695); 1-Acyl-sn-glycerol-3-phosphate acyltransferase epsilon (AGPAT5, Q9NUQ2); Phosphatidate cytidylyltransferase 2 (CDS2, O95674); CDP-diacylglycerol--glycerol-3-phosphate 3-phosphatidyltransferase, mitochondrial (PGS1, Q32NB8); Phosphatidylglycerophosphatase and protein-tyrosine phosphatase 1 (PTPMT1, Q8WUK0); Cardiolipin synthase (CRLS1, Q9UJA2); Glycerol-3-phosphate acyltransferase

Genes in the diagram:
GPAM

Metabolites:
Arachidonyl-CoA; CDP-DG(18:1(9Z)/16:1(9Z)); CDP-DG(22:5(4Z,7Z,10Z,13Z,16Z)/20:4(5Z,8Z,11Z,14Z)); Coenzyme A; Cytidine monophosphate; Cytidine triphosphate; Dihydroxyacetone phosphate; Glycerol 3-phosphate; Hydrogen Ion; LysoPA(22:5(4Z,7Z,10Z,13Z,16Z)/0:0); NAD; NADH; Osbondoyl-CoA; PA(22:5(4Z,7Z,10Z,13Z,16Z)/20:4(5Z,8Z,11Z,14Z)); PG(16:0/16:0); PGP(22:5(4Z,7Z,10Z,13Z,16Z)/20:4(5Z,8Z,11Z,14Z)); Phosphate; Pyrophosphate; Water

Reactions among these elements:
1. Dihydroxyacetone phosphate + NADH => Glycerol 3-phosphate + NAD; catalyst: Glycerol-3-phosphate dehydrogenase [NAD(+)], cytoplasmic (GPD1)
2. Osbondoyl-CoA + Glycerol 3-phosphate => Coenzyme A + LysoPA(22:5(4Z,7Z,10Z,13Z,16Z)/0:0); catalyst: Glycerol-3-phosphate acyltransferase (GPAM)
3. LysoPA(22:5(4Z,7Z,10Z,13Z,16Z)/0:0) + Arachidonyl-CoA => PA(22:5(4Z,7Z,10Z,13Z,16Z)/20:4(5Z,8Z,11Z,14Z)) + Coenzyme A; catalyst: 1-Acyl-sn-glycerol-3-phosphate acyltransferase epsilon (AGPAT5)
4. Cytidine triphosphate + PA(22:5(4Z,7Z,10Z,13Z,16Z)/20:4(5Z,8Z,11Z,14Z)) => Pyrophosphate + CDP-DG(22:5(4Z,7Z,10Z,13Z,16Z)/20:4(5Z,8Z,11Z,14Z)); catalyst: Phosphatidate cytidylyltransferase 2 (CDS2)
5. CDP-DG(22:5(4Z,7Z,10Z,13Z,16Z)/20:4(5Z,8Z,11Z,14Z)) + Glycerol 3-phosphate => PGP(22:5(4Z,7Z,10Z,13Z,16Z)/20:4(5Z,8Z,11Z,14Z)) + Cytidine monophosphate; catalyst: CDP-diacylglycerol--glycerol-3-phosphate 3-phosphatidyltransferase, mitochondrial (PGS1)

References:
PMID 16678169, PMID 21173190, PMID 22409430, PMID 16460752, PMID 24549054, PMID 7772607, PMID 14702039, PMID 17974005